One subsystem of AGORA2 Escherichia coli EC4196, a genome-scale metabolic model of Escherichia coli EC4196, version 2.01: 27 reactions and 43 genes.

1. arabinose-5-phosphate isomerase, EC 5.3.1.13
   D-ribulose 5-phosphate(2-) <-> D-Arabinose 5-phosphate  (cytosol)
   Genes: ECEC4196_RS06565 or ECEC4196_RS08365

2. L-Arabitol:NAD+ 1-oxidoreductase
   L-arabinitol + NAD+ <-> L-arabinose + H+ + NADH  (cytosol)
   Genes: WP_001186359.1

3. L-arabinitol:NADP oxidoreductase, EC 1.1.1.21
   L-arabinitol + NADP+ <-> L-arabinose + H+ + NADPH  (cytosol)
   Genes: WP_001186359.1

4. L-arabinose isomerase, EC 5.3.1.4
   L-arabinose <-> L-Ribulose  (cytosol)
   Genes: (WP_000151715.1 or ECEC4196_RS25225) or (ECEC4196_RS13085 or ECEC4196_RS15685 or WP_001170658.1 or ECEC4196_RS12995)

5. altronate hydrolase, EC 4.2.1.7
   D-Altronate -> 2-Dehydro-3-deoxy-D-gluconate + H2O  (cytosol)
   Genes: ECEC4196_RS07090 or WP_001199352.1

6. 2-dehydro-3-deoxygluconokinase, EC 2.7.1.178, 2.7.1.45
   2-Dehydro-3-deoxy-D-gluconate + ATP -> 2-Dehydro-3-deoxy-D-gluconate 6-phosphate + ADP + H+  (cytosol)
   Genes: ECEC4196_RS04930

7. 2-deoxy-D-gluconate 3-dehydrogenase
   2-Dehydro-3-deoxy-D-gluconate + NAD+ <-> 2,5-Diketo-3-deoxy-D-gluconate + H+ + NADH  (cytosol)
   Genes: ECEC4196_RS08370 or WP_000603526.1

8. 2-deoxy-D-gluconate 3-dehydrogenase
   2-Deoxy-D-gluconate + NAD+ <-> 3-Dehydro-2-deoxy-D-gluconate + H+ + NADH  (cytosol)
   Genes: ECEC4196_RS08370 or WP_000603526.1

9. D ribose aldose ketose isomerase
   D-ribose <-> D-ribulose  (cytosol)
   Genes: ECEC4196_RS17400

10. L-Galactono-1,4-lactone:oxygen 3-oxidoreductase
   L-Galactono-1,4-lactone + O2 <-> L-ascorbate + Hydrogen peroxide + H+  (cytosol)
   Genes: WP_000853959.1

11. D-Galactono-1,4-lactone hydroxyacylhydrolase
   gamma-D-Galactonolactone + H2O <-> D-Galactonate + H+  (cytosol)
   Genes: WP_000635546.1

12. ATP:D-galacturonate 1-phosphotransferase
   ATP + D-Galacturonate <-> ADP + D-Galacturonate 1-phosphate  (cytosol)
   Genes: WP_001295424.1

13. glucuronate isomerase (D-glucuronate), EC 5.3.1.12
   D-glucuronate <-> D-Fructuronate  (cytosol)
   Genes: WP_000187445.1 or ECEC4196_RS07085

14. Mannonate oxidoreductase, EC 1.1.1.57
   D-Mannonate + NAD+ <-> D-Fructuronate + H+ + NADH  (cytosol)
   Genes: (ECEC4196_RS00835 or ECEC4196_RS16195) or WP_000208194.1

15. glucuronate isomerase (D-galacturonate), EC 5.3.1.12
   D-Galacturonate <-> D-Tagaturonate  (cytosol)
   Genes: WP_000187445.1 or ECEC4196_RS07085

16. tagaturonate reductase, EC 1.1.1.58
   D-Altronate + NAD+ <-> H+ + NADH + D-Tagaturonate  (cytosol)
   Genes: ECEC4196_RS16310 or WP_000854633.1

17. 3-keto-L-gulonate 6-phosphate decarboxylase, EC 4.1.1.85
   3-keto-L-gulonate-6-phosphate + H+ -> CO2 + L-Xylulose 5-phosphate  (cytosol)
   Genes: ECEC4196_RS01335

18. L-ribulose-5-phosphate 3-epimerase, EC 5.1.3.22, 5.-.-.-
   L-Ribulose 5-phosphate <-> L-Xylulose 5-phosphate  (cytosol)
   Genes: 1005524.3.4042_38.peg

19. lacaldehyde reductase (R-propane-1,2-diol forming), EC 1.1.1.77
   H+ + (R)-lactaldehyde + NADH <-> (R)-propane-1,2-diol + NAD+  (cytosol)
   Genes: ECEC4196_RS08585 or WP_000013588.1

20. Lacaldehyde reductase (R-propane-1,2-diol forming), NADPH, EC 1.1.1.21
   H+ + (R)-lactaldehyde + NADPH <-> (R)-propane-1,2-diol + NADP+  (cytosol)
   Genes: WP_001186359.1

21. D-mannonate hydrolyase, EC 4.2.1.8
   D-Mannonate -> 2-Dehydro-3-deoxy-D-gluconate + H2O  (cytosol)
   Genes: ECEC4196_RS00840 or WP_000438581.1

22. ATP:D-ribulose-5-phosphate 1-phosphotransferase, EC 2.7.1.19
   ATP + D-ribulose 5-phosphate(2-) <-> ADP + H+ + D-Ribulose 1,5-bisphosphate  (cytosol)
   Genes: WP_001274677.1 or ECEC4196_RS00480

23. L-ribulose-phosphate 4-epimerase, EC 5.1.3.4
   L-Ribulose 5-phosphate <-> D-xylulose 5-phosphate(2-)  (cytosol)
   Genes: WP_000888654.1 or ECEC4196_RS25230

24. Rhamnulokinase, EC 2.7.1.5
   ATP + L-xylulose <-> ADP + H+ + L-Xylulose 1-phosphate  (cytosol)
   Genes: WP_000144081.1 or ECEC4196_RS02895

25. UDP-glucose 4,6-hydro-lyase (UDP-4-dehydro-6-deoxy-D-glucose-forming)
   UDPglucose <-> H2O + UDP-4-dehydro-6-deoxy-D-glucose  (cytosol)
   Genes: ECEC4196_RS00840 or WP_000438581.1

26. UDPglucoseNAD+ oxidoreductase, EC 1.1.1.22
   H2O + 2 NAD+ + UDPglucose <-> 3 H+ + 2 NADH + UDP-D-glucuronate  (cytosol)
   Genes: ECEC4196_RS13095 or WP_000704871.1

27. xylose isomerase, EC 5.3.1.5
   aldehydo-D-xylose <-> D-xylulose  (cytosol)
   Genes: (WP_001149589.1 or ECEC4196_RS04695) or (WP_000789986.1 or ECEC4196_RS02270)

Genes: ECEC4196_RS06565, ECEC4196_RS08365, WP_001186359.1, ECEC4196_RS07090, WP_001199352.1, WP_000151715.1, ECEC4196_RS25225, ECEC4196_RS13085, ECEC4196_RS15685, WP_001170658.1, ECEC4196_RS12995, ECEC4196_RS04930, ECEC4196_RS08370, WP_000603526.1, ECEC4196_RS17400, WP_000853959.1, WP_000635546.1, WP_001295424.1, WP_000187445.1, ECEC4196_RS07085, ECEC4196_RS01335, ECEC4196_RS08585, WP_000013588.1, ECEC4196_RS00835, ECEC4196_RS16195, WP_000208194.1, ECEC4196_RS00840, WP_000438581.1, WP_001274677.1, ECEC4196_RS00480, 1005524.3.4042_38.peg, WP_000888654.1, ECEC4196_RS25230, WP_000144081.1, ECEC4196_RS02895, ECEC4196_RS16310, WP_000854633.1, ECEC4196_RS13095, WP_000704871.1, WP_001149589.1, ECEC4196_RS04695, WP_000789986.1, ECEC4196_RS02270

Subsystem: Pentose and glucuronate interconversions